Transport [m, mm] in Saccharomyces cerevisiae S288C
Subsystem of Model Exported from COBRA Toolbox (hongzhonglu/yeast_GEM_multi_omics_analysis), a genome-scale metabolic model of Saccharomyces cerevisiae S288C. It holds 5 reactions and 3 genes.

reaction | equation | compartment | EC | gene rule | PMID
H+ transport, mitochondrion-mitochondrial membrane | H+ (s_0799) ⇌ H+ (s_3094) | cytoplasm | - | - | -
glycerol 3-phosphate transport, mitochondrion-mitochondrial membrane | glycerol 3-phosphate (s_0770) ⇌ glycerol 3-phosphate (s_3218) | cytoplasm | - | - | -
CTP transport, mitochondrion-mitochondrial membrane | CTP (s_0541) ⇌ CTP (s_3093) | cytoplasm | - | RIM2 [YBR192W] | -
phosphate transport, mitochondrion-mitochondrial membrane | phosphate (s_1326) ⇌ phosphate (s_3228) | cytoplasm | - | PIC2 [YER053C] or MIR1 [YJR077C] | -
diphosphate transport, mitochondrion-mitochondrial membrane | diphosphate (s_0636) ⇌ diphosphate (s_3095) | cytoplasm | - | - | -